1975706.0 (lanl/friendlyNets): One carbon pool by folate
Organism: Streptococcus sp. FDAARGOS_256
9 reactions and 7 genes.
The model file names no subsystems; reactions are grouped by the subsystem or pathway that their identifiers have in BiGG, VMH, KEGG or MetaCyc, so a group may be only a fragment of its pathway.

1. 5-methyltetrahydrofolate:NADP+ oxidoreductase, EC 1.5.1.20
   NADP + 5-Methyltetrahydrofolate <=> NADPH + 5-10-Methylenetetrahydrofolate + H+  (cytosol)
   Genes: WP_042903098.1

2. 5,10-methylenetetrahydrofolate:NADP+ oxidoreductase, EC 1.5.1.5
   NADP + 5-10-Methylenetetrahydrofolate <=> 5-10-Methenyltetrahydrofolate + NADPH  (cytosol)
   Genes: WP_000057225.1

3. 5,10-Methenyltetrahydrofolate 5-hydrolase(decyclizing), EC 3.5.4.9
   H2O + 5-10-Methenyltetrahydrofolate <=> H+ + 10-Formyltetrahydrofolate  (cytosol)
   Genes: WP_000057225.1

4. rxn03005, EC 2.1.2.2
   N-Formyl-GAR + 2 H+ + Tetrahydrofolate <=> GAR + H2O + 5-10-Methenyltetrahydrofolate  (cytosol)
   Genes: WP_095726379.1

5. S-Aminomethyldihydrolipoylprotein:(6S)-tetrahydrofolate aminomethyltransferase (ammonia-forming), EC 2.1.2.10
   H2O + 5-10-Methenyltetrahydrofolate <=> H+ + 5-Formyltetrahydrofolate  (cytosol)
   Genes: WP_095726042.1

6. 5-Formyltetrahydrofolate cyclo-ligase (ADP-forming), EC 6.3.3.2
   5-Formyltetrahydrofolate + ATP => ADP + Phosphate + 5-10-Methenyltetrahydrofolate  (cytosol)
   Genes: WP_000642762.1

7. Formate:tetrahydrofolate ligase (ADP-forming), EC 6.3.4.3
   ATP + Formate + Tetrahydrofolate => ADP + Phosphate + 10-Formyltetrahydrofolate  (cytosol)
   Genes: WP_095725994.1

8. 5,6,7,8-Tetrahydrofolate:NADP+ oxidoreductase, EC 1.5.1.3
   NADP + Tetrahydrofolate <=> NADPH + H+ + Dihydrofolate  (cytosol)
   Genes: WP_000162313.1

9. Dihydrofolate:NADP+ oxidoreductase, EC 1.5.1.3
   Dihydrofolate + NADP <=> Folate + NADPH + H+  (cytosol)
   Genes: WP_000162313.1